AGORA2 Escherichia coli KTE137: Terpenoid backbone biosynthesis
Organism: Escherichia coli KTE137
20 reactions and 17 genes.

1. 1-deoxy-D-xylulose 5-phosphate synthase, EC 4.1.3.37
   Glyceraldehyde 3-phosphate + H+ + Pyruvate -> CO2 + 1-deoxy-D-xylulose 5-phosphate  (cytosol)
   Genes: 1169387.3.483.peg

2. 1-deoxy-D-xylulose reductoisomerase, reversible, EC 1.1.1.267
   1-deoxy-D-xylulose 5-phosphate + H+ + NADPH <-> 2-C-methyl-D-erythritol 4-phosphate + NADP+  (cytosol)
   Genes: WIY_RS21915 or WP_000811913.1

3. 2-C-methyl-D-erythritol 4-phosphate cytidylyltransferase, EC 2.7.7.60
   2-C-methyl-D-erythritol 4-phosphate + CTP + H+ -> 4-(cytidine 5-diphospho)-2-C-methyl-D-erythritol + Diphosphate  (cytosol)
   Genes: WIY_RS09385 or WP_000246149.1

4. 4-(cytidine 5-diphospho)-2-C-methyl-D-erythritol kinase, EC 2.7.1.148
   4-(cytidine 5-diphospho)-2-C-methyl-D-erythritol + ATP -> 2-phospho-4-(cytidine 5-diphospho)-2-C-methyl-D-erythritol + ADP + H+  (cytosol)
   Genes: WIY_RS17130

5. 2-C-methyl-D-erythritol 2,4-cyclodiphosphate synthase, EC 4.6.1.12
   2-phospho-4-(cytidine 5-diphospho)-2-C-methyl-D-erythritol -> 2-C-methyl-D-erythritol 2,4-cyclodiphosphate + CMP  (cytosol)
   Genes: WP_001219237.1 or WIY_RS09390

6. 2C-methyl-D-erythritol 2,4 cyclodiphosphate dehydratase, EC 1.17.7.1
   2-C-methyl-D-erythritol 2,4-cyclodiphosphate + NADH -> 1-hydroxy-2-methyl-2-(E)-butenyl 4-diphosphate + H2O + NAD+  (cytosol)
   Genes: WIY_RS10320

7. 1-hydroxy-2-methyl-2-(E)-butenyl 4-diphosphate reductase (dmpp), EC 1.17.1.2
   1-hydroxy-2-methyl-2-(E)-butenyl 4-diphosphate + H+ + NADH -> Dimethylallyl diphosphate + H2O + NAD+  (cytosol)
   Genes: WP_001166395.1 or WIY_RS22660

8. Dimethylallyl-diphosphate:aspulvinone-E dimethylallyltransferase
   Aspulvinone E + 2 Dimethylallyl diphosphate <-> Aspulvinone H + 2 Diphosphate  (cytosol)
   Genes: WIY_RS02465

9. 4-hydroxy-3-methylbut-2-enyl diphosphate reductase (NADP), reversible, EC 1.17.1.2
   1-hydroxy-2-methyl-2-(E)-butenyl 4-diphosphate + H+ + NADPH <-> Dimethylallyl diphosphate + H2O + NADP+  (cytosol)
   Genes: WP_001166395.1 or WIY_RS22660

10. dimethylallyl-diphosphate:leachianone-G 2-dimethylallyltransferase
   Dimethylallyl diphosphate + Leachianone G <-> Diphosphate + Sophoraflavanone G  (cytosol)
   Genes: WIY_RS01690

11. dimethylallyl-diphosphate:naringenin 8-dimethylallyltransferase
   Dimethylallyl diphosphate + Naringenin <-> Flavaprenin + Diphosphate  (cytosol)
   Genes: WP_001305044.1 or WIY_RS03055

12. 1-hydroxy-2-methyl-2-(E)-butenyl 4-diphosphate reductase (ipdp), EC 1.17.1.2
   1-hydroxy-2-methyl-2-(E)-butenyl 4-diphosphate + H+ + NADH -> H2O + Isopentenyl diphosphate + NAD+  (cytosol)
   Genes: WP_001166395.1 or WIY_RS22660

13. geranylgeranyltranstransferase, EC 2.5.1.81
   2-trans,6-trans,10-trans-geranylgeranyl diphosphate(3-) + Isopentenyl diphosphate -> all-trans-Pentaprenyl diphosphate + Diphosphate  (cytosol)
   Genes: WIY_RS07115

14. trans-pentaprenyltranstransferase, EC 2.5.1.90
   Isopentenyl diphosphate + all-trans-Pentaprenyl diphosphate -> all-trans-Hexaprenyl diphosphate + Diphosphate  (cytosol)
   Genes: WIY_RS07115

15. trans-hexaprenyltranstransferase, EC 2.5.1.30
   all-trans-Hexaprenyl diphosphate + Isopentenyl diphosphate -> all-trans-Heptaprenyl diphosphate + Diphosphate  (cytosol)
   Genes: WIY_RS07115

16. all-trans-Heptaprenyltransferase, EC 2.5.1.90
   all-trans-Heptaprenyl diphosphate + Isopentenyl diphosphate -> all-trans-Octaprenyl diphosphate + Diphosphate  (cytosol)
   Genes: WIY_RS07115

17. prenyl transferase, EC 2.5.1.30
   Farnesyl diphosphate + 4 Isopentenyl diphosphate -> all-trans-Heptaprenyl diphosphate + 4 Diphosphate  (cytosol)

18. isopentenyl-diphosphateNAD(P)+ oxidoreductase, EC 1.17.1.2
   1-hydroxy-2-methyl-2-(E)-butenyl 4-diphosphate + H+ + NADPH -> H2O + Isopentenyl diphosphate + NADP+  (cytosol)
   Genes: WIY_RS22660 or WP_001166395.1

19. S-prenyl-L-cysteine:oxygen oxidoreductase
   H2O + O2 + Prenyl-L-cysteine -> L-cysteine + Hydrogen peroxide + Prenal  (cytosol)
   Genes: WP_001443156.1

20. solanesyl-diphosphate:4-hydroxybenzoate nonaprenyltransferase
   4-hydroxybenzoate + all-trans-Nonaprenyl diphosphate; solanesyl diphosphate <-> Nonaprenyl-4-hydroxybenzoate + Diphosphate  (cytosol)
   Genes: WIY_RS02465

Genes: WIY_RS17130, WIY_RS02465, WP_001166395.1, WIY_RS22660, WIY_RS21915, WP_000811913.1, 1169387.3.483.peg, WIY_RS07115, WIY_RS01690, WIY_RS10320, WP_001219237.1, WIY_RS09390, WIY_RS09385, WP_000246149.1, WP_001305044.1, WIY_RS03055, WP_001443156.1